Cardiolipin Biosynthesis CL(14:1(11Z)/15:0/16:0/27:1(9Z)) (SMP0008897, PW009755)

Organism: Saccharomyces cerevisiae
Category: Metabolite Pathway / Metabolic

Description
The biosynthesis of cardiolipin (CL) begins in the endoplasmic reticulum. Glycerone phosphate interacts with an NADPH resulting in the release of NADP and glycerol 3-phosphate. Glycerol 3-phosphate reacts with glycerol-3-phosphate O-acyltransferase resulting in the release of 1-acyl-sn-glycerol 3-phosphate (lysophosphatidic acid or LysoPA). The resulting compound reacts with an acyl-CoA via lysophosphatidate acyltransferase, resulting in the release of a phosphatidic acid (PA or 1,2-diacyl-sn-glycerol 3-phosphate). Phosphatidic acid is transported to the mitochondrial outer membrane. Once in, it gets transported into the mitochondrial inner membrane. The phosphatidic acid reacts with cytidine triphosphate through a phosphatidate cytidyltransferase resulting in the release of a CDP-diacylglycerol (CDP-DG). The resulting compound reacts with a glycerol 3-phosphate through a CDP-diacylglycerol-glycerol-3-phosphate 3-phosphatidyltransferase resulting in the release of cytidine monophosphate and phosphatidylglycerophosphate (PGP). PGP reacts with phosphatidylglycerophosphatase GEP4 resulting in the release of phosphatidylglycerol (PG). PG reacts with a CDP-DG through a cardiolipin synthase resulting in the release of CL and cytidine monophosphate. Cardiolipin remodelling begins with the removal of an acyl chain to form 1-monolysocardiolipin (1-MLCL) via the lipase Cld1p. This is followed by the enzyme Taz1p transferring an acyl chain from a phospholipid (e.g. phosphatidylcholine) to reform cardiolipin.

Reactions
1. Hydrogen Ion + Glycerone phosphate + NADPH => NADP + Glycerol 3-phosphate
2. (2E)-Hexadecenoyl-CoA + Glycerol 3-phosphate => Coenzyme A + 1-palmitoylglycerol 3-phosphate; enzyme: Glycerol-3-phosphate O-acyltransferase (GPT2, SCT1)
3. Palmityl-CoA + 1-palmitoylglycerol 3-phosphate => Coenzyme A + PA(14:1(11Z)/15:0); enzyme: oleoyl-CoA: lysophosphatidate acyltransferase (LOA1, ALE1, TGL4, SLC1, TGL5)
4. Transport: PA(14:1(11Z)/15:0) [Mitochondrial Outer Membrane] => PA(14:1(11Z)/15:0) [Inner Membrane]; transporter: Ups1/Mdm35p heterodimer (UPS1, MDM35)
5. Transport: PA(14:1(11Z)/15:0) [Endoplasmic Reticulum] => PA(14:1(11Z)/15:0) [Mitochondrial Outer Membrane]; transporter: ERMES COMPLEX (MMM1, MDM12, MDM10, MDM34)
6. Cytidine triphosphate + Hydrogen Ion + PA(14:1(11Z)/15:0) => CDP-DG(14:1(11Z)/15:0) + Pyrophosphate; enzyme: Phosphatidate cytidylyltransferase (CDS1, TAM41); EC 2.7.7.41
7. CDP-DG(14:1(11Z)/15:0) + Glycerol 3-phosphate => Cytidine monophosphate + PGP(16:0/16:0) + Hydrogen Ion; enzyme: CDP-diacylglycerol--glycerol-3-phosphate 3-phosphatidyltransferase (PGS1); EC 2.7.8.5
8. Water + PGP(16:0/16:0) => PG(16:0/16:0) + Phosphate; enzyme: Phosphatidylglycerophosphatase GEP4, mitochondrial (GEP4); EC 3.1.3.27
9. PG(16:0/16:0) + CDP-DG(16:0/27:1(9Z)) => Cytidine monophosphate + Hydrogen Ion + CL(14:1(11Z)/15:0/16:0/27:1(9Z)); enzyme: Cardiolipin synthase (CMP-forming) (CRD1); EC 2.7.8.41
10. CL(14:1(11Z)/15:0/16:0/27:1(9Z)) => CL(14:1(11Z)/15:0/16:0/27:1(9Z)) (the change is not specified)
11. CL(14:1(11Z)/15:0/16:0/27:1(9Z)) => 1-MLCL(0:0/16:0/16:0/16:0); enzyme: lipase Cldp1 (CENPK1137D_3078)
12. 1-MLCL(0:0/16:0/16:0/16:0) => 2-MLCL(16:0/16:0/16:0/0:0)
13. 2-MLCL(16:0/16:0/16:0/0:0) => 2-MLCL(16:0/16:0/16:0/0:0) (the change is not specified)
14. 2-MLCL(16:0/16:0/16:0/0:0) => CL(14:1(11Z)/15:0/16:0/27:1(9Z)); enzyme: transacylase Taz1p (CENPK1137D_1833)

Proteins
Glycerol-3-phosphate O-acyltransferase 2 (GPT2, P36148); Glycerol-3-phosphate O-acyltransferase 1 (SCT1, P32784); acyl-CoA:lyso-phospholipid acyltransferase (ALE1, Q08548); Probable 1-acyl-sn-glycerol-3-phosphate acyltransferase (SLC1, P33333); Lipase 4 (TGL4, P36165); Lysophosphatidic acid:oleoyl-CoA acyltransferase 1 (LOA1, Q06508); Lipase 5 (TGL5, Q12043); CDP-diacylglycerol--glycerol-3-phosphate 3-phosphatidyltransferase (PGS1, P25578); Phosphatidate cytidylyltransferase, mitochondrial (TAM41, P53230); Phosphatidylglycerophosphatase GEP4, mitochondrial (GEP4, P38812); Protein UPS1, mitochondrial (UPS1, Q05776); Mitochondrial distribution and morphology protein 34 (MDM34, P53083); Phosphatidate cytidylyltransferase (CDS1, P38221); Mitochondrial distribution and morphology protein 35 (MDM35, O60200); Maintenance of mitochondrial morphology protein 1 (MMM1, P41800); Mitochondrial distribution and morphology protein 10 (MDM10, P18409); Mitochondrial distribution and morphology protein 12 (MDM12, Q92328); Cardiolipin synthase (CMP-forming) (CRD1, Q07560); lipase Cldp1 (CENPK1137D_3078, N1P9W4); transacylase Taz1p (CENPK1137D_1833, N1NWI7)

Metabolites
(2E)-Hexadecenoyl-CoA; 1-MLCL(0:0/16:0/16:0/16:0); 1-palmitoylglycerol 3-phosphate; 2-MLCL(16:0/16:0/16:0/0:0); CDP-DG(14:1(11Z)/15:0); CDP-DG(16:0/27:1(9Z)); CL(14:1(11Z)/15:0/16:0/27:1(9Z)); Coenzyme A; Cytidine monophosphate; Cytidine triphosphate; Glycerol 3-phosphate; Glycerone phosphate; Hydrogen Ion; NADP; NADPH; PA(14:1(11Z)/15:0); PG(16:0/16:0); PGP(16:0/16:0); Palmityl-CoA; Phosphate; Pyrophosphate; Water

References
PMID 8196651, PMID 7961476, PMID 15210723, PMID 7476212, PMID 8789261, PMID 9169874, PMID 11544256, PMID 8196765, PMID 24374639, PMID 7608137, PMID 1332308, PMID 8972579, PMID 8203164